Biosynthesis of various alkaloids - Pseudonocardia sp. EC080625-04
KEGG pathway psee00996
Organism: Pseudonocardia sp. EC080625-04 (Prokaryotes > Bacteria > Actinomycetota > Pseudonocardia)
Projected from a reference pathway through KEGG orthologs, so not all of it need apply to this organism.
Class: Metabolism > Biosynthesis of other secondary metabolites

[Reactions]
* Feruloyl-CoA => 4-Hydroxy-3-methoxyphenyl-beta-hydroxypropanoyl-CoA. Feruloyl-CoA + H2O <=> 4-Hydroxy-3-methoxyphenyl-beta-hydroxypropanoyl-CoA (R05772, EC 4.1.2.61). Catalysed by feruloyl-CoA hydratase/lyase: FRP1_10310.
* 4-Hydroxy-3-methoxyphenyl-beta-hydroxypropanoyl-CoA <=> 4-Hydroxy-3-methoxy-benzaldehyde + Acetyl-CoA (R05773, EC 4.1.2.61). Catalysed by feruloyl-CoA hydratase/lyase: FRP1_10310.
